One subsystem of Bacteroides_59 (cgj-tang/MAMBO_MCMC_run), a genome-scale metabolic model of an organism or community that the file does not name: 5 reactions and 7 genes.
The model file names no subsystems; reactions are grouped by the subsystem or pathway that their identifiers have in BiGG, VMH, KEGG or MetaCyc, so a group may be only a fragment of its pathway.

1. S Lactoylglutathione methylglyoxal lyase isomerizing, EC 4.4.1.5
   (R)-S-Lactoylglutathione <-> GSH + 2-Oxopropanal  (cytosol_0)
   Genes: kb|g.1678.peg.2847

2. Acetyl-CoA:formate C-acetyltransferase, EC 2.3.1.54
   Acetyl-CoA + Formate <-> CoA + Pyruvate  (cytosol_0)
   Genes: kb|g.1678.peg.1783

3. ATP:pyruvate,orthophosphate phosphotransferase, EC 2.7.9.1
   ATP + Phosphate + Pyruvate + H+ <-> PPi + AMP + Phosphoenolpyruvate  (cytosol_0)
   Genes: (kb|g.1678.peg.2383) or (kb|g.1678.peg.2796)

4. (S)-Malate:NADP+ oxidoreductase(oxaloacetate-decarboxylating), EC 1.1.1.40
   NADP + L-Malate -> NADPH + CO2 + Pyruvate  (cytosol_0)
   Genes: kb|g.1678.peg.1460

5. Oxaloacetate carboxy-lyase, EC 1.1.1.38, 1.1.1.40, 4.1.1.112
   Oxaloacetate + H+ -> CO2 + Pyruvate  (cytosol_0)
   Genes: (kb|g.1678.peg.1753) or (kb|g.1678.peg.1462)

Subsystem: Pyruvate metabolism